A KEGG organism pathway
Organism: Yersinia pestis 91001 (biovar Microtus) (Prokaryotes > Bacteria > Enterobacteria > Yersinia) (part 2 of 9)
Genes are placed on KEGG's reference pathway by orthology. The organism may not use every step.

Reaction sequence 6
4) 2-Oxoglutarate + Enzyme N6-(lipoyl)lysine => [Dihydrolipoyllysine-residue succinyltransferase] S-succinyldihydrolipoyllysine. 2-Oxoglutarate + Thiamin diphosphate <=> 3-Carboxy-1-hydroxypropyl-ThPP + CO2 (R00621, EC 1.2.4.2). Catalysed by 2-oxoglutarate dehydrogenase E1 component: sucA (YP_1043). Then: 3-Carboxy-1-hydroxypropyl-ThPP + Enzyme N6-(lipoyl)lysine <=> [Dihydrolipoyllysine-residue succinyltransferase] S-succinyldihydrolipoyllysine + Thiamin diphosphate (R03316, EC 1.2.4.2). Catalysed by 2-oxoglutarate dehydrogenase E1 component: sucA. Alternatively: 2-Oxoglutarate + Enzyme N6-(lipoyl)lysine <=> [Dihydrolipoyllysine-residue succinyltransferase] S-succinyldihydrolipoyllysine + CO2 (R01700, EC 1.2.4.2). Catalysed by 2-oxoglutarate dehydrogenase E1 component: sucA.
5) [Dihydrolipoyllysine-residue succinyltransferase] S-succinyldihydrolipoyllysine => Succinyl-CoA + Enzyme N6-(dihydrolipoyl)lysine. Succinyl-CoA + Enzyme N6-(dihydrolipoyl)lysine <=> CoA + [Dihydrolipoyllysine-residue succinyltransferase] S-succinyldihydrolipoyllysine (R02570, EC 2.3.1.61). Catalysed by 2-oxoglutarate dehydrogenase E2 component (dihydrolipoamide succinyltransferase): sucB (YP_1042).
6) Enzyme N6-(dihydrolipoyl)lysine <=> Enzyme N6-(lipoyl)lysine. Enzyme N6-(dihydrolipoyl)lysine + NAD+ <=> Enzyme N6-(lipoyl)lysine + NADH + H+ (R07618, EC 1.8.1.4). Catalysed by dihydrolipoyl dehydrogenase: lpdA (YP_0268), lpd (YP_3131).
7) Succinyl-CoA <=> Succinate. ATP + Succinate + CoA <=> ADP + Orthophosphate + Succinyl-CoA (R00405, EC 6.2.1.5). Catalysed by succinyl-CoA synthetase alpha subunit: sucD (YP_1040); succinyl-CoA synthetase beta subunit: sucC (YP_1041).
8) Succinate <=> Fumarate. Quinone + Succinate <=> Hydroquinone + Fumarate (R02164, EC 1.3.5.1). Catalysed by succinate dehydrogenase flavoprotein subunit: sdhA (YP_1045); succinate dehydrogenase iron-sulfur subunit: sdhB (YP_1044); succinate dehydrogenase cytochrome b subunit: sdhC (YP_1047); succinate dehydrogenase membrane anchor subunit: sdhD (YP_1046); succinate dehydrogenase flavoprotein subunit: frdA (YP_0515); succinate dehydrogenase iron-sulfur subunit: frdB (YP_0514); succinate dehydrogenase subunit C: frdC (YP_0513); succinate dehydrogenase subunit D: frdD (YP_0512).
9) Fumarate <=> (S)-Malate. (S)-Malate <=> Fumarate + H2O (R01082, EC 4.2.1.2). Catalysed by fumarate hydratase, class I: fumA (YP_0352); fumarate hydratase, class II: fumC (YP_2061).
10) (S)-Malate <=> Oxaloacetate. (S)-Malate + NAD+ <=> Oxaloacetate + NADH + H+ (R00342, EC 1.1.1.37). Catalysed by malate dehydrogenase: mdh (YP_0567).

Reaction sequence 7
1) Pyruvate <=> (S)-2-Acetolactate. (S)-2-Acetolactate + CO2 <=> 2 Pyruvate (R00226, EC 2.2.1.6). Catalysed by acetolactate synthase I/II/III large subunit: ilvB2 (YP_2079), ilvG (YP_3147), ilvI (YP_3646); acetolactate synthase I/III small subunit: ilvN (YP_2080), ilvH (YP_3647); acetolactate synthase II small subunit: ilvM (YP_3148).
2) (S)-2-Acetolactate <=> 3-Hydroxy-3-methyl-2-oxobutanoic acid (R05071, EC 1.1.1.86). Catalysed by ketol-acid reductoisomerase: ilvC (YP_3158).
3) 3-Hydroxy-3-methyl-2-oxobutanoic acid => (R)-2,3-Dihydroxy-3-methylbutanoate. (R)-2,3-Dihydroxy-3-methylbutanoate + NADP+ <=> 3-Hydroxy-3-methyl-2-oxobutanoic acid + NADPH + H+ (R04440, EC 1.1.1.86). Catalysed by ketol-acid reductoisomerase: ilvC.
* Alternative to steps 2-3: (S)-2-Acetolactate => (R)-2,3-Dihydroxy-3-methylbutanoate. (R)-2,3-Dihydroxy-3-methylbutanoate + NADP+ <=> (S)-2-Acetolactate + NADPH + H+ (R04439, EC 1.1.1.86). Catalysed by ketol-acid reductoisomerase: ilvC.
4) (R)-2,3-Dihydroxy-3-methylbutanoate <=> 3-Methyl-2-oxobutanoic acid. (R)-2,3-Dihydroxy-3-methylbutanoate <=> 3-Methyl-2-oxobutanoic acid + H2O (R04441, EC 4.2.1.9). Catalysed by dihydroxy-acid dehydratase: ilvD (YP_3150).
5) 3-Methyl-2-oxobutanoic acid <=> L-Valine. L-Valine + 2-Oxoglutarate <=> 3-Methyl-2-oxobutanoic acid + L-Glutamate (R01214, EC 2.6.1.42). Catalysed by branched-chain amino acid aminotransferase: ilvE (YP_3149).
6) New starting compound: 2-Oxobutanoate <=> (S)-2-Aceto-2-hydroxybutanoate. Pyruvate + 2-Oxobutanoate <=> (S)-2-Aceto-2-hydroxybutanoate + CO2 (R08648, EC 2.2.1.6). Catalysed by acetolactate synthase I/II/III large subunit: ilvB2, ilvG, ilvI; acetolactate synthase I/III small subunit: ilvN, ilvH; acetolactate synthase II small subunit: ilvM.
7) (S)-2-Aceto-2-hydroxybutanoate <=> (R)-3-Hydroxy-3-methyl-2-oxopentanoate (R05069, EC 1.1.1.86). Catalysed by ketol-acid reductoisomerase: ilvC.
8) (R)-3-Hydroxy-3-methyl-2-oxopentanoate => (R)-2,3-Dihydroxy-3-methylpentanoate. (R)-2,3-Dihydroxy-3-methylpentanoate + NADP+ <=> (R)-3-Hydroxy-3-methyl-2-oxopentanoate + NADPH + H+ (R05068, EC 1.1.1.86). Catalysed by ketol-acid reductoisomerase: ilvC.
9) (R)-2,3-Dihydroxy-3-methylpentanoate <=> (S)-3-Methyl-2-oxopentanoic acid. (R)-2,3-Dihydroxy-3-methylpentanoate <=> (S)-3-Methyl-2-oxopentanoic acid + H2O (R05070, EC 4.2.1.9). Catalysed by dihydroxy-acid dehydratase: ilvD.
10) (S)-3-Methyl-2-oxopentanoic acid <=> L-Isoleucine. L-Isoleucine + 2-Oxoglutarate <=> (S)-3-Methyl-2-oxopentanoic acid + L-Glutamate (R02199, EC 2.6.1.42). Catalysed by branched-chain amino acid aminotransferase: ilvE.

Reaction sequence 8
1) L-Glutamate <=> L-Glutamyl-tRNA(Glu). tRNA(Glu) + L-Glutamate + ATP <=> L-Glutamyl-tRNA(Glu) + Diphosphate + AMP (R05578, EC 6.1.1.17). Catalysed by glutamyl-tRNA synthetase: gltX (YP_2609).
2) L-Glutamyl-tRNA(Glu) <=> (S)-4-Amino-5-oxopentanoate. L-Glutamyl-tRNA(Glu) + NADPH + H+ <=> (S)-4-Amino-5-oxopentanoate + tRNA(Glu) + NADP+ (R04109, EC 1.2.1.70). Catalysed by glutamyl-tRNA reductase: hemA (YP_1864).
3) (S)-4-Amino-5-oxopentanoate <=> 5-Aminolevulinate. 5-Aminolevulinate <=> (S)-4-Amino-5-oxopentanoate (R02272, EC 5.4.3.8). Catalysed by glutamate-1-semialdehyde 2,1-aminomutase: hemL (YP_0296).
4) 5-Aminolevulinate <=> Porphobilinogen. 2 5-Aminolevulinate <=> Porphobilinogen + 2 H2O (R00036, EC 4.2.1.24). Catalysed by porphobilinogen synthase: hemB (YP_3277).
5) Porphobilinogen <=> Hydroxymethylbilane. 4 Porphobilinogen + H2O <=> Hydroxymethylbilane + 4 Ammonia (R00084, EC 2.5.1.61). Catalysed by hydroxymethylbilane synthase: hemC (YP_3197).
6) Hydroxymethylbilane <=> Uroporphyrinogen III. Hydroxymethylbilane <=> Uroporphyrinogen III + H2O (R03165, EC 4.2.1.75). Catalysed by uroporphyrinogen-III synthase: hemD (YP_3196).
7) Uroporphyrinogen III <=> Coproporphyrinogen III. Uroporphyrinogen III <=> Coproporphyrinogen III + 4 CO2 (R03197, EC 4.1.1.37). Catalysed by uroporphyrinogen decarboxylase: hemE (YP_3097).
8) Coproporphyrinogen III <=> Protoporphyrinogen IX. Coproporphyrinogen III + Oxygen <=> Protoporphyrinogen IX + 2 CO2 + 2 H2O (R03220, EC 1.3.3.3). Catalysed by coproporphyrinogen III oxidase: hemF (YP_2655). Alternatively: Coproporphyrinogen III + 2 S-Adenosyl-L-methionine <=> Protoporphyrinogen IX + 2 CO2 + 2 L-Methionine + 2 5'-Deoxyadenosine (R06895, EC 1.3.98.3). Catalysed by oxygen-independent coproporphyrinogen III oxidase: hemN1 (YP_0022).
9) Protoporphyrinogen IX <=> Protoporphyrin. Protoporphyrinogen IX + 3 Quinone <=> Protoporphyrin + 3 Hydroquinone (R09489, EC 1.3.5.3). Catalysed by menaquinone-dependent protoporphyrinogen oxidase: hemG (YP_3286).
10) Protoporphyrin <=> Heme. Protoporphyrin + Fe2+ <=> Heme + 2 H+ (R00310, EC 4.98.1.1). Catalysed by protoporphyrin/coproporphyrin ferrochelatase: hemH (YP_0813).

Reaction sequence 9
1) 5-Phospho-alpha-D-ribose 1-diphosphate <=> 1-(5-Phospho-D-ribosyl)-ATP. 1-(5-Phospho-D-ribosyl)-ATP + Diphosphate <=> ATP + 5-Phospho-alpha-D-ribose 1-diphosphate (R01071, EC 2.4.2.17). Catalysed by ATP phosphoribosyltransferase: hisG (YP_1438).
2) 1-(5-Phospho-D-ribosyl)-ATP <=> Phosphoribosyl-AMP. 1-(5-Phospho-D-ribosyl)-ATP + H2O <=> Phosphoribosyl-AMP + Diphosphate (R04035, EC 3.6.1.31). Catalysed by phosphoribosyl-AMP cyclohydrolase / phosphoribosyl-ATP pyrophosphohydrolase: hisI (YP_1431).
3) Phosphoribosyl-AMP <=> 5-(5-Phospho-D-ribosylaminoformimino)-1-(5-phosphoribosyl)-imidazole-4-carboxamide. Phosphoribosyl-AMP + H2O <=> 5-(5-Phospho-D-ribosylaminoformimino)-1-(5-phosphoribosyl)-imidazole-4-carboxamide (R04037, EC 3.5.4.19). Catalysed by phosphoribosyl-AMP cyclohydrolase / phosphoribosyl-ATP pyrophosphohydrolase: hisI.
4) 5-(5-Phospho-D-ribosylaminoformimino)-1-(5-phosphoribosyl)-imidazole-4-carboxamide <=> N-(5'-Phospho-D-1'-ribulosylformimino)-5-amino-1-(5''-phospho-D-ribosyl)-4-imidazolecarboxamide (R04640, EC 5.3.1.16). Catalysed by phosphoribosylformimino-5-aminoimidazole carboxamide ribotide isomerase: hisA (YP_1433).
5) N-(5'-Phospho-D-1'-ribulosylformimino)-5-amino-1-(5''-phospho-D-ribosyl)-4-imidazolecarboxamide <=> D-erythro-1-(Imidazol-4-yl)glycerol 3-phosphate. N-(5'-Phospho-D-1'-ribulosylformimino)-5-amino-1-(5''-phospho-D-ribosyl)-4-imidazolecarboxamide + L-Glutamine <=> D-erythro-1-(Imidazol-4-yl)glycerol 3-phosphate + 1-(5'-Phosphoribosyl)-5-amino-4-imidazolecarboxamide + L-Glutamate (R04558, EC 4.3.2.10). Catalysed by imidazole glycerol-phosphate synthase subunit HisF: hisF (YP_1432); imidazole glycerol-phosphate synthase subunit HisH: hisH (YP_1434).
6) D-erythro-1-(Imidazol-4-yl)glycerol 3-phosphate <=> 3-(Imidazol-4-yl)-2-oxopropyl phosphate. D-erythro-1-(Imidazol-4-yl)glycerol 3-phosphate <=> 3-(Imidazol-4-yl)-2-oxopropyl phosphate + H2O (R03457, EC 4.2.1.19). Catalysed by imidazoleglycerol-phosphate dehydratase / histidinol-phosphatase: hisB1 (YP_1435).
7) 3-(Imidazol-4-yl)-2-oxopropyl phosphate <=> L-Histidinol phosphate. L-Histidinol phosphate + 2-Oxoglutarate <=> 3-(Imidazol-4-yl)-2-oxopropyl phosphate + L-Glutamate (R03243, EC 2.6.1.9). Catalysed by histidinol-phosphate aminotransferase: hisC (YP_1436).
8) L-Histidinol phosphate <=> L-Histidinol. L-Histidinol phosphate + H2O <=> L-Histidinol + Orthophosphate (R03013, EC 3.1.3.15). Catalysed by imidazoleglycerol-phosphate dehydratase / histidinol-phosphatase: hisB1.
9) L-Histidinol <=> L-Histidinal. L-Histidinol + NAD+ <=> L-Histidinal + NADH + H+ (R03012, EC 1.1.1.23). Catalysed by histidinol dehydrogenase: hisD (YP_1437).
10) L-Histidinal <=> L-Histidine. L-Histidinal + H2O + NAD+ <=> L-Histidine + NADH + H+ (R01163, EC 1.1.1.23). Catalysed by histidinol dehydrogenase: hisD.

Reaction sequence 10
1) alpha-D-Glucose <=> alpha-D-Glucose 6-phosphate. ATP + alpha-D-Glucose <=> ADP + alpha-D-Glucose 6-phosphate (R01786, EC 2.7.1.2). Catalysed by glucokinase: glk (YP_2602).
2) alpha-D-Glucose 6-phosphate <=> D-Fructose 6-phosphate. Reaction R13199 (pgi), as in step 9 of reaction sequence 5.
3) D-Fructose 6-phosphate <=> D-Fructose 1,6-bisphosphate. ATP + D-Fructose 6-phosphate <=> ADP + D-Fructose 1,6-bisphosphate (R00756, EC 2.7.1.11). Catalysed by 6-phosphofructokinase 1: pfkA (YP_0080).
4) D-Fructose 1,6-bisphosphate <=> Glycerone phosphate + D-Glyceraldehyde 3-phosphate (R01068, EC 4.1.2.13). Catalysed by fructose-bisphosphate aldolase, class II: fba (YP_3323), fbaA (YP_3520).
5) Glycerone phosphate <=> D-Glyceraldehyde 3-phosphate. D-Glyceraldehyde 3-phosphate <=> Glycerone phosphate (R01015, EC 5.3.1.1). Catalysed by triosephosphate isomerase (TIM): tpiA (YP_0089).
6) D-Glyceraldehyde 3-phosphate <=> 3-Phospho-D-glyceroyl phosphate. D-Glyceraldehyde 3-phosphate + Orthophosphate + NAD+ <=> 3-Phospho-D-glyceroyl phosphate + NADH + H+ (R01061, EC 1.2.1.12). Catalysed by glyceraldehyde 3-phosphate dehydrogenase (phosphorylating): gapA (YP_1957).
7) 3-Phospho-D-glyceroyl phosphate <=> 3-Phospho-D-glycerate. ATP + 3-Phospho-D-glycerate <=> ADP + 3-Phospho-D-glyceroyl phosphate (R01512, EC 2.7.2.3). Catalysed by phosphoglycerate kinase: pgk (YP_3519).
8) 3-Phospho-D-glycerate <=> 2-Phospho-D-glycerate. 2-Phospho-D-glycerate <=> 3-Phospho-D-glycerate (R01518, EC 5.4.2.11, 5.4.2.12). Catalysed by 2,3-bisphosphoglycerate-dependent phosphoglycerate mutase: gpmA (YP_1025); 2,3-bisphosphoglycerate-independent phosphoglycerate mutase: gpmI (YP_0064); 2,3-bisphosphoglycerate-dependent phosphoglycerate mutase: gpmB (YP_3728).
9) 2-Phospho-D-glycerate <=> Phosphoenolpyruvate. 2-Phospho-D-glycerate <=> Phosphoenolpyruvate + H2O (R00658, EC 4.2.1.11). Catalysed by enolase 1/2/3: eno (YP_0310).
10) Phosphoenolpyruvate <=> Pyruvate. ATP + Pyruvate <=> ADP + Phosphoenolpyruvate (R00200, EC 2.7.1.40). Catalysed by pyruvate kinase: pykA (YP_1907), pykF (YP_2180).

Reaction sequence 11
1) L-Aspartate <=> 4-Phospho-L-aspartate. ATP + L-Aspartate <=> ADP + 4-Phospho-L-aspartate (R00480, EC 2.7.2.4). Catalysed by aspartate kinase: lysC2 (YP_3081); bifunctional aspartokinase / homoserine dehydrogenase 1: thrA (YP_3723); bifunctional aspartokinase / homoserine dehydrogenase 2: metL (YP_0118).
2) 4-Phospho-L-aspartate <=> L-Aspartate 4-semialdehyde. L-Aspartate 4-semialdehyde + Orthophosphate + NADP+ <=> 4-Phospho-L-aspartate + NADPH + H+ (R02291, EC 1.2.1.11). Catalysed by aspartate-semialdehyde dehydrogenase: asd2 (YP_3311).
3) L-Aspartate 4-semialdehyde <=> (2S,4S)-4-Hydroxy-2,3,4,5-tetrahydrodipicolinate. L-Aspartate 4-semialdehyde + Pyruvate <=> (2S,4S)-4-Hydroxy-2,3,4,5-tetrahydrodipicolinate + H2O (R10147, EC 4.3.3.7). Catalysed by 4-hydroxy-tetrahydrodipicolinate synthase: dapA2 (YP_2684).
4) (2S,4S)-4-Hydroxy-2,3,4,5-tetrahydrodipicolinate <=> 2,3,4,5-Tetrahydrodipicolinate. 2,3,4,5-Tetrahydrodipicolinate + NAD+ + H2O <=> (2S,4S)-4-Hydroxy-2,3,4,5-tetrahydrodipicolinate + NADH + H+ (R04198, EC 1.17.1.8). Catalysed by 4-hydroxy-tetrahydrodipicolinate reductase: dapB (YP_3699). Alternatively: 2,3,4,5-Tetrahydrodipicolinate + NADP+ + H2O <=> (2S,4S)-4-Hydroxy-2,3,4,5-tetrahydrodipicolinate + NADPH + H+ (R04199, EC 1.17.1.8). Catalysed by 4-hydroxy-tetrahydrodipicolinate reductase: dapB.
5) 2,3,4,5-Tetrahydrodipicolinate <=> N-Succinyl-2-L-amino-6-oxoheptanedioate. Succinyl-CoA + 2,3,4,5-Tetrahydrodipicolinate + H2O <=> CoA + N-Succinyl-2-L-amino-6-oxoheptanedioate (R04365, EC 2.3.1.117). Catalysed by 2,3,4,5-tetrahydropyridine-2,6-dicarboxylate N-succinyltransferase: dapD (YP_2810).
6) N-Succinyl-2-L-amino-6-oxoheptanedioate <=> N-Succinyl-LL-2,6-diaminoheptanedioate. N-Succinyl-LL-2,6-diaminoheptanedioate + 2-Oxoglutarate <=> N-Succinyl-2-L-amino-6-oxoheptanedioate + L-Glutamate (R04475, EC 2.6.1.17). Catalysed by acetylornithine/N-succinyldiaminopimelate aminotransferase: argD (YP_0172).
7) N-Succinyl-LL-2,6-diaminoheptanedioate <=> LL-2,6-Diaminoheptanedioate. N-Succinyl-LL-2,6-diaminoheptanedioate + H2O <=> Succinate + LL-2,6-Diaminoheptanedioate (R02734, EC 3.5.1.18). Catalysed by succinyl-diaminopimelate desuccinylase: dapE (YP_2675).
8) LL-2,6-Diaminoheptanedioate <=> meso-2,6-Diaminoheptanedioate (R02735, EC 5.1.1.7). Catalysed by diaminopimelate epimerase: dapF (YP_3202).
9) meso-2,6-Diaminoheptanedioate <=> L-Lysine. meso-2,6-Diaminoheptanedioate <=> L-Lysine + CO2 (R00451, EC 4.1.1.20). Catalysed by diaminopimelate decarboxylase: lysA (YP_2861).

Reaction sequence 12 (genes listed for only part of it)
1) L-Aspartate <=> 4-Phospho-L-aspartate. Reaction R00480 (lysC2, thrA, metL), as in step 1 of reaction sequence 11.
2) 4-Phospho-L-aspartate <=> L-Aspartate 4-semialdehyde. Reaction R02291 (asd2), as in step 2 of reaction sequence 11.
3) L-Aspartate 4-semialdehyde <=> L-Homoserine. L-Homoserine + NAD+ <=> L-Aspartate 4-semialdehyde + NADH + H+ (R01773, EC 1.1.1.3). Catalysed by bifunctional aspartokinase / homoserine dehydrogenase 1: thrA; bifunctional aspartokinase / homoserine dehydrogenase 2: metL. Alternatively: L-Homoserine + NADP+ <=> L-Aspartate 4-semialdehyde + NADPH + H+ (R01775, EC 1.1.1.3). Catalysed by bifunctional aspartokinase / homoserine dehydrogenase 1: thrA; bifunctional aspartokinase / homoserine dehydrogenase 2: metL.
4) L-Homoserine <=> O-Succinyl-L-homoserine. Succinyl-CoA + L-Homoserine <=> CoA + O-Succinyl-L-homoserine (R01777, EC 2.3.1.46). Catalysed by homoserine O-succinyltransferase/O-acetyltransferase: metA (YP_3089).
5) O-Succinyl-L-homoserine <=> L-Cystathionine. O-Succinyl-L-homoserine + L-Cysteine <=> L-Cystathionine + Succinate (R03260, EC 2.5.1.48). Catalysed by cystathionine gamma-synthase: metC1 (YP_0117).
6) From the product of step 3: L-Homoserine <=> O-Phospho-L-homoserine. ATP + L-Homoserine <=> ADP + O-Phospho-L-homoserine (R01771, EC 2.7.1.39). Catalysed by homoserine kinase: thrB (YP_3722).
7) O-Phospho-L-homoserine <=> L-Cystathionine. Reaction R13363. No gene is listed for this step.
8) L-Cystathionine <=> L-Homocysteine. L-Cystathionine + H2O <=> L-Homocysteine + Ammonia + Pyruvate (R01286, EC 4.4.1.13). Catalysed by cysteine-S-conjugate beta-lyase: metC2 (YP_0433), metC3 (YP_2996); cysteine-S-conjugate beta-lyase: malY (YP_2630).
9) L-Homocysteine <=> L-Methionine. 5-Methyltetrahydrofolate + L-Homocysteine <=> Tetrahydrofolate + L-Methionine (R00946, EC 2.1.1.13). Catalysed by 5-methyltetrahydrofolate--homocysteine methyltransferase: metH (YP_3084). Alternatively: 5-Methyltetrahydropteroyltri-L-glutamate + L-Homocysteine <=> Tetrahydropteroyltri-L-glutamate + L-Methionine (R04405, EC 2.1.1.14). Catalysed by 5-methyltetrahydropteroyltriglutamate--homocysteine methyltransferase: metE (YP_3261).

Reaction sequence 13
1) GTP <=> 2,5-Diamino-6-(5-phospho-D-ribosylamino)pyrimidin-4(3H)-one. GTP + 4 H2O <=> Formate + 2,5-Diamino-6-(5-phospho-D-ribosylamino)pyrimidin-4(3H)-one + 2 Orthophosphate (R00425, EC 3.5.4.25). Catalysed by GTP cyclohydrolase II: ribA (YP_2020).
2) 2,5-Diamino-6-(5-phospho-D-ribosylamino)pyrimidin-4(3H)-one <=> 5-Amino-6-(5'-phosphoribosylamino)uracil. 2,5-Diamino-6-(5-phospho-D-ribosylamino)pyrimidin-4(3H)-one + H2O <=> 5-Amino-6-(5'-phosphoribosylamino)uracil + Ammonia (R03459, EC 3.5.4.26). Catalysed by diaminohydroxyphosphoribosylaminopyrimidine deaminase / 5-amino-6-(5-phosphoribosylamino)uracil reductase: ribD (YP_0748).
3) 5-Amino-6-(5'-phosphoribosylamino)uracil <=> 5-Amino-6-(5'-phospho-D-ribitylamino)uracil. 5-Amino-6-(5'-phospho-D-ribitylamino)uracil + NADP+ <=> 5-Amino-6-(5'-phosphoribosylamino)uracil + NADPH + H+ (R03458, EC 1.1.1.193). Catalysed by diaminohydroxyphosphoribosylaminopyrimidine deaminase / 5-amino-6-(5-phosphoribosylamino)uracil reductase: ribD.
4) 5-Amino-6-(5'-phospho-D-ribitylamino)uracil <=> 5-Amino-6-(1-D-ribitylamino)uracil. 5-Amino-6-(5'-phospho-D-ribitylamino)uracil + H2O <=> 5-Amino-6-(1-D-ribitylamino)uracil + Orthophosphate (R07280, EC 3.1.3.104). Catalysed by FMN hydrolase / 5-amino-6-(5-phospho-D-ribitylamino)uracil phosphatase: YP_3205.
5) New starting compound: D-Ribulose 5-phosphate <=> L-3,4-Dihydroxybutan-2-one 4-phosphate. D-Ribulose 5-phosphate <=> L-3,4-Dihydroxybutan-2-one 4-phosphate + Formate (R07281, EC 4.1.99.12). Catalysed by 3,4-dihydroxy 2-butanone 4-phosphate synthase: ribB (YP_2973).
6) 5-Amino-6-(1-D-ribitylamino)uracil + L-3,4-Dihydroxybutan-2-one 4-phosphate <=> 6,7-Dimethyl-8-(D-ribityl)lumazine. 5-Amino-6-(1-D-ribitylamino)uracil + L-3,4-Dihydroxybutan-2-one 4-phosphate <=> 6,7-Dimethyl-8-(D-ribityl)lumazine + 2 H2O + Orthophosphate (R04457, EC 2.5.1.78). Catalysed by 6,7-dimethyl-8-ribityllumazine synthase: ribH (YP_0749).
7) 6,7-Dimethyl-8-(D-ribityl)lumazine <=> Riboflavin. 2 6,7-Dimethyl-8-(D-ribityl)lumazine <=> Riboflavin + 5-Amino-6-(1-D-ribitylamino)uracil (R00066, EC 2.5.1.9). Catalysed by riboflavin synthase: ribE (YP_2177).
8) Riboflavin <=> FMN. ATP + Riboflavin <=> ADP + FMN (R00549, EC 2.7.1.26). Catalysed by riboflavin kinase / FMN adenylyltransferase: ribF (YP_3706).
9) FMN <=> FAD. ATP + FMN <=> Diphosphate + FAD (R00161, EC 2.7.7.2). Catalysed by riboflavin kinase / FMN adenylyltransferase: ribF.

Reaction sequence 14
1) Chorismate <=> Isochorismate (R01717, EC 5.4.4.2). Catalysed by menaquinone-specific isochorismate synthase: menF (YP_2339).
2) Isochorismate <=> 2-Succinyl-5-enolpyruvyl-6-hydroxy-3-cyclohexene-1-carboxylate. Isochorismate + 2-Oxoglutarate <=> 2-Succinyl-5-enolpyruvyl-6-hydroxy-3-cyclohexene-1-carboxylate + CO2 (R08165, EC 2.2.1.9). Catalysed by 2-succinyl-5-enolpyruvyl-6-hydroxy-3-cyclohexene-1-carboxylate synthase: menD (YP_2338).
3) 2-Succinyl-5-enolpyruvyl-6-hydroxy-3-cyclohexene-1-carboxylate <=> (1R,6R)-6-Hydroxy-2-succinylcyclohexa-2,4-diene-1-carboxylate. 2-Succinyl-5-enolpyruvyl-6-hydroxy-3-cyclohexene-1-carboxylate <=> (1R,6R)-6-Hydroxy-2-succinylcyclohexa-2,4-diene-1-carboxylate + Pyruvate (R08166, EC 4.2.99.20). Catalysed by 2-succinyl-6-hydroxy-2,4-cyclohexadiene-1-carboxylate synthase: mhpC3 (YP_2337).
4) (1R,6R)-6-Hydroxy-2-succinylcyclohexa-2,4-diene-1-carboxylate <=> 2-Succinylbenzoate. 2-Succinylbenzoate + H2O <=> (1R,6R)-6-Hydroxy-2-succinylcyclohexa-2,4-diene-1-carboxylate (R04031, EC 4.2.1.113). Catalysed by o-succinylbenzoate synthase: menC (YP_2335).
5) 2-Succinylbenzoate <=> 2-Succinylbenzoyl-CoA. ATP + 2-Succinylbenzoate + CoA <=> AMP + Diphosphate + 2-Succinylbenzoyl-CoA (R04030, EC 6.2.1.26). Catalysed by o-succinylbenzoate---CoA ligase: caiC (YP_2334).
6) 2-Succinylbenzoyl-CoA <=> 1,4-Dihydroxy-2-naphthoyl-CoA. 2-Succinylbenzoyl-CoA <=> 1,4-Dihydroxy-2-naphthoyl-CoA + H2O (R07263, EC 4.1.3.36). Catalysed by naphthoate synthase: menB (YP_2336).
7) 1,4-Dihydroxy-2-naphthoyl-CoA <=> 1,4-Dihydroxy-2-naphthoate. 1,4-Dihydroxy-2-naphthoyl-CoA + H2O <=> 1,4-Dihydroxy-2-naphthoate + CoA (R07262, EC 3.1.2.28). Catalysed by 1,4-dihydroxy-2-naphthoyl-CoA hydrolase: paaI1 (YP_2193).
8) 1,4-Dihydroxy-2-naphthoate + all-trans-Polyprenyl diphosphate <=> Demethylmenaquinol. all-trans-Polyprenyl diphosphate + 1,4-Dihydroxy-2-naphthoate <=> Demethylmenaquinol + Diphosphate + CO2 (R10757, EC 2.5.1.74). Catalysed by 1,4-dihydroxy-2-naphthoate polyprenyltransferase: menA (YP_0106).
9) Demethylmenaquinol <=> Menaquinol. Demethylmenaquinol + S-Adenosyl-L-methionine <=> Menaquinol + S-Adenosyl-L-homocysteine (R09736, EC 2.1.1.163). Catalysed by demethylmenaquinone methyltransferase / 2-methoxy-6-polyprenyl-1,4-benzoquinol methylase: ubiE (YP_3268).

Reaction sequence 15
1) Chorismate <=> 4-Hydroxybenzoate. 4-Hydroxybenzoate + Pyruvate <=> Chorismate (R01302, EC 4.1.3.40). Catalysed by chorismate lyase: ubiC (YP_0466).
2) 4-Hydroxybenzoate + all-trans-Polyprenyl diphosphate <=> 4-Hydroxy-3-polyprenylbenzoate. all-trans-Polyprenyl diphosphate + 4-Hydroxybenzoate <=> 4-Hydroxy-3-polyprenylbenzoate + Diphosphate (R05000, EC 2.5.1.39). Catalysed by 4-hydroxybenzoate polyprenyltransferase: ubiA (YP_0467).
3) 4-Hydroxy-3-polyprenylbenzoate <=> 2-Polyprenylphenol. 2-Polyprenylphenol + CO2 <=> 4-Hydroxy-3-polyprenylbenzoate (R04985, EC 4.1.1.98). Catalysed by 4-hydroxy-3-polyprenylbenzoate decarboxylase: ubiD (YP_3279); flavin prenyltransferase: ubiX (YP_2391).
4) 2-Polyprenylphenol <=> 2-Polyprenyl-6-hydroxyphenol. 2-Polyprenylphenol + NADPH + H+ + Oxygen <=> 2-Polyprenyl-6-hydroxyphenol + NADP+ + H2O (R08768, EC 1.14.13.240). Catalysed by 2-polyprenylphenol 6-hydroxylase: visC (YP_3605).
5) 2-Polyprenyl-6-hydroxyphenol <=> 2-Polyprenyl-6-methoxyphenol. 2-Polyprenyl-6-hydroxyphenol + S-Adenosyl-L-methionine <=> 2-Polyprenyl-6-methoxyphenol + S-Adenosyl-L-homocysteine (R08769, EC 2.1.1.222). Catalysed by 2-polyprenyl-6-hydroxyphenyl methylase / 3-demethylubiquinone-9 3-methyltransferase: ubiG (YP_0922).
6) 2-Polyprenyl-6-methoxyphenol <=> 2-Methoxy-6-all-trans-polyprenyl-1,4-benzoquinol. 2-Polyprenyl-6-methoxyphenol + Oxygen <=> 2-Methoxy-6-all-trans-polyprenyl-1,4-benzoquinol + H2O (R12658, EC 1.14.13.-). Catalysed by 2-octaprenyl-6-methoxyphenol hydroxylase: ubiH (YP_3606).
7) 2-Methoxy-6-all-trans-polyprenyl-1,4-benzoquinol <=> 5-Methoxy-2-methyl-3-(all-trans-polyprenyl)benzene-1,4-diol. S-Adenosyl-L-methionine + 2-Methoxy-6-all-trans-polyprenyl-1,4-benzoquinol <=> S-Adenosyl-L-homocysteine + 5-Methoxy-2-methyl-3-(all-trans-polyprenyl)benzene-1,4-diol (R09737, EC 2.1.1.201). Catalysed by demethylmenaquinone methyltransferase / 2-methoxy-6-polyprenyl-1,4-benzoquinol methylase: ubiE.
8) 5-Methoxy-2-methyl-3-(all-trans-polyprenyl)benzene-1,4-diol <=> 3-Demethylubiquinol. 5-Methoxy-2-methyl-3-(all-trans-polyprenyl)benzene-1,4-diol + Reduced acceptor + Oxygen <=> 3-Demethylubiquinol + Acceptor + H2O (R12067, EC 1.14.99.60). Catalysed by 3-demethoxyubiquinol 3-hydroxylase: ubiF (YP_1092).
9) 3-Demethylubiquinol <=> Ubiquinol. S-Adenosyl-L-methionine + 3-Demethylubiquinol <=> S-Adenosyl-L-homocysteine + Ubiquinol (R12657, EC 2.1.1.64). Catalysed by 2-polyprenyl-6-hydroxyphenyl methylase / 3-demethylubiquinone-9 3-methyltransferase: ubiG.

Reaction sequence 16 (genes listed for only part of it)
1) Sulfur-carrier protein <=> Adenylyl-[sulfur-carrier protein]. Sulfur-carrier protein + ATP <=> Adenylyl-[sulfur-carrier protein] + Diphosphate (R07459, EC 2.7.7.73). Catalysed by sulfur carrier protein ThiS adenylyltransferase: thiF (YP_3104).
2) Adenylyl-[sulfur-carrier protein] <=> Thiocarboxy-[sulfur-carrier protein]. [Enzyme]-S-sulfanylcysteine + Adenylyl-[sulfur-carrier protein] + Reduced acceptor <=> AMP + Thiocarboxy-[sulfur-carrier protein] + [Enzyme]-cysteine + Acceptor (R07461, EC 2.8.1.4). Catalysed by tRNA uracil 4-sulfurtransferase: thiI (YP_0758).
3) New starting compound: L-Tyrosine <=> Iminoglycine. L-Tyrosine + S-Adenosyl-L-methionine + Reduced acceptor <=> Iminoglycine + 4-Cresol + 5'-Deoxyadenosine + L-Methionine + Acceptor (R10246, EC 4.1.99.19). Catalysed by 2-iminoacetate synthase: thiH (YP_3107).
4) 1-Deoxy-D-xylulose 5-phosphate + Iminoglycine + Thiocarboxy-[sulfur-carrier protein] <=> 2-[(2R,5Z)-2-Carboxy-4-methylthiazol-5(2H)-ylidene]ethyl phosphate. 1-Deoxy-D-xylulose 5-phosphate + Iminoglycine + Thiocarboxy-[sulfur-carrier protein] <=> 2-[(2R,5Z)-2-Carboxy-4-methylthiazol-5(2H)-ylidene]ethyl phosphate + Sulfur-carrier protein + 2 H2O (R10247, EC 2.8.1.10). Catalysed by thiazole synthase: thiG (YP_3106).
5) 2-[(2R,5Z)-2-Carboxy-4-methylthiazol-5(2H)-ylidene]ethyl phosphate <=> 2-(2-Carboxy-4-methylthiazol-5-yl)ethyl phosphate. Reaction R09977. No gene is listed for this step.
6) New starting compound: Aminoimidazole ribotide <=> 4-Amino-2-methyl-5-(phosphooxymethyl)pyrimidine. Aminoimidazole ribotide + S-Adenosyl-L-methionine <=> 4-Amino-2-methyl-5-(phosphooxymethyl)pyrimidine + 5'-Deoxyadenosine + L-Methionine + Formate + CO (R03472, EC 4.1.99.17). Catalysed by phosphomethylpyrimidine synthase: thiC (YP_3102).
7) 4-Amino-2-methyl-5-(phosphooxymethyl)pyrimidine <=> 4-Amino-5-hydroxymethyl-2-methylpyrimidine diphosphate. ATP + 4-Amino-2-methyl-5-(phosphooxymethyl)pyrimidine <=> ADP + 4-Amino-5-hydroxymethyl-2-methylpyrimidine diphosphate (R04509, EC 2.7.4.7). Catalysed by hydroxymethylpyrimidine/phosphomethylpyrimidine kinase: thiD (YP_2725).
8) 4-Amino-5-hydroxymethyl-2-methylpyrimidine diphosphate + 2-(2-Carboxy-4-methylthiazol-5-yl)ethyl phosphate <=> Thiamin monophosphate. 4-Amino-5-hydroxymethyl-2-methylpyrimidine diphosphate + 2-(2-Carboxy-4-methylthiazol-5-yl)ethyl phosphate <=> Thiamin monophosphate + Diphosphate + CO2 (R10712, EC 2.5.1.3). Catalysed by thiamine-phosphate pyrophosphorylase: thiE (YP_3103).
9) Thiamin monophosphate <=> Thiamin diphosphate. ATP + Thiamin monophosphate <=> ADP + Thiamin diphosphate (R00617, EC 2.7.4.16). Catalysed by thiamine-monophosphate kinase: thiL (YP_0751).

This pathway is Metabolic pathways - Yersinia pestis 91001 (biovar Microtus).
KEGG pathway ypm01100
